One subsystem of Path2Models BMID000000141744, a genome-scale metabolic model of Desulfarculus baarsii (strain ATCC 33931 / DSM 2075 / VKM B-1802 / 2st14): 3 reactions and 8 genes.
The model assigns no subsystems; reactions are grouped by the KEGG pathway of their KEGG reaction, so a group may be only a fragment of its pathway. Arrows are two-way because the pipeline did not curate directions.

- H(+) + beta-D-glucose 6-phosphate(2-) + ADP <-> ATP + D-glucopyranose in the intracellular. ATP:D-glucose 6-phosphotransferase (EC 2.7.1.1, 2.7.1.2), encoded by Deba_0396.
- 2 H(+) + NADH(2-) + flavin mononucleotide <-> FMNH2 + NAD(+) in the intracellular. FMNH2:NAD+ oxidoreductase (EC 1.5.1.-, 1.5.1.29, 1.5.1.39, 1.5.1.41, 1.5.1.42), encoded by MetaCyc_GH2J_2063_MONOMER or MetaCyc_GH2J_3286_MONOMER.
- 2 H(+) + flavin mononucleotide + NADPH <-> FMNH2 + NADP(+) in the intracellular. FMNH2:NADP+ oxidoreductase (EC 1.5.1.-, 1.5.1.29, 1.5.1.38, 1.5.1.39), encoded by MetaCyc_GH2J_77_MONOMER or MetaCyc_GH2J_1663_MONOMER or MetaCyc_GH2J_2071_MONOMER or MetaCyc_GH2J_2806_MONOMER or MetaCyc_GH2J_3075_MONOMER.

Genes: Deba_0396, MetaCyc_GH2J_2063_MONOMER, MetaCyc_GH2J_3286_MONOMER, MetaCyc_GH2J_77_MONOMER, MetaCyc_GH2J_1663_MONOMER, MetaCyc_GH2J_2071_MONOMER, MetaCyc_GH2J_2806_MONOMER, MetaCyc_GH2J_3075_MONOMER

Subsystem: Butirosin and neomycin biosynthesis